Transport in an organism or community that the file does not name (part 2 of 2)
Subsystem of SRR9275330.asm1 (Gibbons-Lab/2021_microbiome_course_data), a genome-scale metabolic model of an organism or community that the file does not name. It holds 168 reactions and 104 genes.
The model file names no subsystems; reactions are grouped by the subsystem or pathway that their identifiers have in BiGG, VMH, KEGG or MetaCyc, so a group may be only a fragment of its pathway.

reaction | equation | compartment | EC | gene rule | PMID
MAL_D_Et: D-Malate transport (transport mechanism unknown - evidence from biolog data) | D-Malate [extracellular space] ⇌ D-Malate [cytosol] | several | - | - | -
MANBabc: Mannobiose transport via ABC transporter | ATP [cytosol] + H2O [cytosol] + Mannobiose (beta-1,4) [extracellular space] → ADP [cytosol] + H+ [cytosol] + Mannobiose (beta-1,4) [cytosol] + Phosphate [cytosol] | several | - | k141_58_105 and k141_58_142 and k141_6_114 | -
MANTRabc: Mannotriose transport via ABC transporter | ATP [cytosol] + H2O [cytosol] + Mannotriose (beta-1,4) [extracellular space] → ADP [cytosol] + H+ [cytosol] + Mannotriose (beta-1,4) [cytosol] + Phosphate [cytosol] | several | - | k141_58_105 and k141_58_142 and k141_6_114 | -
MANpts: D-mannose transport via PEP:Pyr PTS | D-Mannose [extracellular space] + Phosphoenolpyruvate [cytosol] → D-Mannose 6-phosphate [cytosol] + Pyruvate [cytosol] | several | - | k141_30_160 | -
MELIBabc: Melibiose transport via ABC system (import) | ATP [cytosol] + H2O [cytosol] + Melibiose [extracellular space] → ADP [cytosol] + H+ [cytosol] + Melibiose [cytosol] + Phosphate [cytosol] | several | - | k141_36_124 | -
METSOX1abc: L-Methionine S-oxide transport via ABC system | ATP [cytosol] + H2O [cytosol] + L-Methionine Sulfoxide [extracellular space] → ADP [cytosol] + H+ [cytosol] + L-Methionine Sulfoxide [cytosol] + Phosphate [cytosol] | several | - | k141_58_10 or (k141_58_10 and k141_58_8) | -
METSOX2abc: L-Methionine R-oxide transport via ABC system | ATP [cytosol] + H2O [cytosol] + L-methionine-R-sulfoxide [extracellular space] → ADP [cytosol] + H+ [cytosol] + L-methionine-R-sulfoxide [cytosol] + Phosphate [cytosol] | several | - | k141_58_10 or (k141_58_10 and k141_58_8) | -
METSRabc: L methionine R oxide transport via ABC system | ATP [cytosol] + H2O [cytosol] + L methionine R oxide [extracellular space] → ADP [cytosol] + H+ [cytosol] + L methionine R oxide [cytosol] + Phosphate [cytosol] | several | - | k141_58_9 or (k141_25_110 and k141_25_56 and k141_29_8) | -
METSabc: L methionine S oxide transport via ABC system | ATP [cytosol] + H2O [cytosol] + L Methionine S oxide [extracellular space] → ADP [cytosol] + H+ [cytosol] + L Methionine S oxide [cytosol] + Phosphate [cytosol] | several | - | k141_58_9 or (k141_25_110 and k141_25_56 and k141_29_8) | -
METabc: L-methionine transport via ABC system | ATP [cytosol] + H2O [cytosol] + L-Methionine [extracellular space] → ADP [cytosol] + H+ [cytosol] + L-Methionine [cytosol] + Phosphate [cytosol] | several | - | k141_25_110 or k141_25_56 or k141_29_7 or k141_49_95 or k141_58_10 or k141_58_9 or (k141_58_10 and k141_58_9) or (k141_25_110 and k141_25_56 and k141_29_8) or (k141_58_10 and k141_58_8 and k141_58_9) | -
MNL1P_Et: D-Mannitol 1-phosphate transport (transport mechanism unknown - evidence from biolog data) | D-Mannitol 1-phosphate [extracellular space] ⇌ D-Mannitol 1-phosphate [cytosol] | several | - | - | -
MNLpts: Mannitol transport via PEP:Pyr PTS | D-Mannitol [extracellular space] + Phosphoenolpyruvate [cytosol] → D-Mannitol 1-phosphate [cytosol] + Pyruvate [cytosol] | several | - | k141_30_160 | -
MSO3abc: Methanesulfonate transport via ABC system | ATP [cytosol] + H2O [cytosol] + Methanesulfonate [extracellular space] → ADP [cytosol] + H+ [cytosol] + Methanesulfonate [cytosol] + Phosphate [cytosol] | several | - | k141_30_43 | -
NIabc: Nickel transport via ABC system | ATP [cytosol] + H2O [cytosol] + Nickel [extracellular space] → ADP [cytosol] + H+ [cytosol] + Nickel [cytosol] + Phosphate [cytosol] | several | 3.6.3.24 | k141_53_11 or k141_58_9 or k141_6_156 or (k141_6_115 and k141_6_156) | -
OXAt_1 | Oxalate [extracellular space] ⇌ Oxalate [cytosol] | several | - | - | -
PHEt2r: L phenylalanine reversible transport via proton symport | H+ [extracellular space] + L-Phenylalanine [extracellular space] → H+ [cytosol] + L-Phenylalanine [cytosol] | several | - | k141_49_93 or (k141_36_38 and k141_49_97) | -
PIabc: Phosphate transport via ABC system | ATP [cytosol] + H2O [cytosol] + Phosphate [extracellular space] → ADP [cytosol] + H+ [cytosol] + 2 Phosphate [cytosol] | several | 3.6.3.27 | k141_30_57 or k141_30_58 or k141_30_59 or (k141_30_57 and k141_30_58) or (k141_30_57 and k141_30_59) or (k141_30_57 and k141_30_58 and k141_30_59) or (k141_30_57 and k141_30_58 and k141_30_60) or (k141_30_57 and k141_30_58 and k141_30_59 and k141_30_60) | -
PPAP_Et: Propanoyl phosphate transport (transport mechanism unknown - evidence from biolog data) | Propanoyl phosphate [extracellular space] ⇌ Propanoyl phosphate [cytosol] | several | - | - | -
PPIabc: Diphosphate transport in via ABC system | ATP [cytosol] + H2O [cytosol] + Diphosphate [extracellular space] → ADP [cytosol] + H+ [cytosol] + Phosphate [cytosol] + Diphosphate [cytosol] | several | - | k141_30_57 | -
PPItex: Diphosphate transporter, | H+ [extracellular space] + Diphosphate [extracellular space] → H+ [cytosol] + Diphosphate [cytosol] | several | - | k141_58_66 | -
PROHISGLUtr: Tripeptide Opp3 transport | ATP [cytosol] + H2O [cytosol] + Proline-histidine-glutamine tripeptide [extracellular space] → ADP [cytosol] + H+ [cytosol] + Phosphate [cytosol] + Proline-histidine-glutamine tripeptide [cytosol] | several | - | k141_6_114 and k141_6_116 and k141_6_154 | -
PROabc: L-proline transport via ABC system | ATP [cytosol] + H2O [cytosol] + L-Proline [extracellular space] → ADP [cytosol] + H+ [cytosol] + Phosphate [cytosol] + L-Proline [cytosol] | several | - | k141_25_110 or k141_25_56 or k141_29_7 or k141_49_95 or k141_62_12 | -
PTRCabc: Putrescine transport via ABC system | ATP [cytosol] + H2O [cytosol] + Putrescine [extracellular space] → ADP [cytosol] + H+ [cytosol] + Phosphate [cytosol] + Putrescine [cytosol] | several | 3.6.3.31 | k141_30_85 or k141_30_9 or (k141_24_116 and k141_30_85) | -
AGMPTRCtpp: Agmatine/putrescine antiporter (periplasm) | Agmatine [periplasm] + Putrescine [cytosol] ⇌ Agmatine [cytosol] + Putrescine [periplasm] | several | - | k141_49_97 | -
RIBFLVt2: Riboflavin transport in via proton symport | H+ [extracellular space] + Riboflavin C17H20N4O6 [extracellular space] → H+ [cytosol] + Riboflavin C17H20N4O6 [cytosol] | several | - | k141_25_87 | -
RMN_Et: L-Rhamnose transport (transport mechanism unknown - evidence from biolog data) | L-Rhamnose [extracellular space] ⇌ L-Rhamnose [cytosol] | several | - | - | -
RMNabc: L-rhamnose transport (ATP-dependent) | ATP [cytosol] + H2O [cytosol] + L-Rhamnose [extracellular space] → ADP [cytosol] + H+ [cytosol] + Phosphate [cytosol] + L-Rhamnose [cytosol] | several | - | k141_6_114 and k141_6_154 and k141_6_157 | -
SERGLUGLNtr: Tripeptide transport | ATP [cytosol] + H2O [cytosol] + Serine-glutamine-glycine tripeptide [extracellular space] → ADP [cytosol] + H+ [cytosol] + Phosphate [cytosol] + Serine-glutamine-glycine tripeptide [cytosol] | several | - | k141_6_114 and k141_6_116 and k141_6_154 | -
SERabcpp: L-serine transport via ABC system (periplasm) | ATP [cytosol] + H2O [cytosol] + L-Serine [periplasm] → ADP [cytosol] + H+ [cytosol] + Phosphate [cytosol] + L-Serine [cytosol] | several | - | k141_20_11 and k141_20_12 and k141_20_13 and k141_20_14 | -
SERt2r: L serine reversible transport via proton symport | H+ [extracellular space] + L-Serine [extracellular space] → H+ [cytosol] + L-Serine [cytosol] | several | - | k141_49_93 or k141_49_97 | -
SKMt2 | H+ [extracellular space] + Shikimate [extracellular space] → H+ [cytosol] + Shikimate [cytosol] | several | - | k141_24_21 | -
SMIA1abc: Siderophore Mediated Iron Acquisition: Staphyloferrin A transport via ABC | ATP [cytosol] + H2O [cytosol] + Iron bound extracellular staphyloferrin B [extracellular space] → ADP [cytosol] + Fe2+ [cytosol] + H+ [cytosol] + Phosphate [cytosol] + Staphyloferrin B [cytosol] | several | - | k141_62_150 | -
STFRNBt | Staphyloferrin B [cytosol] → Staphyloferrin B [extracellular space] | several | - | - | -
SMIA2abc: Siderophore Mediated Iron Acquisition: Staphyloferrin B transport via ABC | ATP [cytosol] + H2O [cytosol] + Iron bound extracellular staphyloferrin A [extracellular space] → ADP [cytosol] + Fe2+ [cytosol] + H+ [cytosol] + Phosphate [cytosol] + Staphyloferrin A [cytosol] | several | - | k141_62_150 | -
SMIA1Eabc: Siderophore Mediated Iron Acquisition: Staphyloferrin A export | ATP [cytosol] + H2O [cytosol] + Staphyloferrin A [cytosol] → ADP [cytosol] + H+ [cytosol] + Phosphate [cytosol] + Staphyloferrin A [extracellular space] | several | - | k141_62_150 | -
SPMDabc: Spermidine transport via ABC system | ATP [cytosol] + H2O [cytosol] + Spermidine [extracellular space] → ADP [cytosol] + H+ [cytosol] + Phosphate [cytosol] + Spermidine [cytosol] | several | 3.6.3.31 | k141_24_116 or k141_30_85 or k141_30_9 | -
SUCRabcpp_syn: Sucrose ABC transporter (periplasm) | ATP [cytosol] + H2O [cytosol] + Sucrose [periplasm] → ADP [cytosol] + H+ [cytosol] + Phosphate [cytosol] + Sucrose [cytosol] | several | - | k141_24_116 and k141_33_26 and k141_6_174 | -
SUCpts: Sucrose transport via PEP:Pyr PTS | Phosphoenolpyruvate [cytosol] + Sucrose [extracellular space] → Pyruvate [cytosol] + Sucrose 6-phosphate [cytosol] | several | - | k141_30_160 or k141_36_118 or (k141_30_160 and k141_36_118) | -
SULabc: Sulfate transport via ABC system | ATP [cytosol] + H2O [cytosol] + Sulfate [extracellular space] → ADP [cytosol] + H+ [cytosol] + Phosphate [cytosol] + Sulfate [cytosol] | several | 3.6.3.25 | k141_30_85 or k141_3_6 | -
St: Sulfur diffusion | Sulfur [extracellular space] ⇌ Sulfur [cytosol] | several | - | none (spontaneous) | -
TARTRt7: Tartrate/succinate antiporter | Succinate [cytosol] + L-tartrate [extracellular space] ⇌ Succinate [extracellular space] + L-tartrate [cytosol] | several | - | - | -
TAURabc: Taurine transport via ABC system | ATP [cytosol] + H2O [cytosol] + Taurine [extracellular space] → ADP [cytosol] + H+ [cytosol] + Phosphate [cytosol] + Taurine [cytosol] | several | 3.6.3.36 | k141_30_43 or k141_60_32 | -
THMabc: Thiamine transport via ABC system | ATP [cytosol] + H2O [cytosol] + Thiamin [extracellular space] → ADP [cytosol] + H+ [cytosol] + Phosphate [cytosol] + Thiamin [cytosol] | several | - | k141_62_76 | -
THRt2r: L threonine reversible transport via proton symport | H+ [extracellular space] + L-Threonine [extracellular space] → H+ [cytosol] + L-Threonine [cytosol] | several | - | k141_49_93 | -
TREabc: Trehalose  transport via ABC system | ATP [cytosol] + H2O [cytosol] + Trehalose [extracellular space] → ADP [cytosol] + H+ [cytosol] + Phosphate [cytosol] + Trehalose [cytosol] | several | - | k141_36_124 or (k141_24_115 and k141_33_26) | -
TREpts: Trehalose transport via PEP:Pyr PTS | Phosphoenolpyruvate [cytosol] + Trehalose [extracellular space] → Pyruvate [cytosol] + Alpha,alpha'-Trehalose 6-phosphate [cytosol] | several | 2.7.1.69 | k141_30_160 | -
TRPt2r: L tryptophan reversible transport via proton symport | H+ [extracellular space] + L-Tryptophan [extracellular space] → H+ [cytosol] + L-Tryptophan [cytosol] | several | - | k141_49_93 or k141_49_97 | -
TSULabc: Thiosulfate transport via ABC system | ATP [cytosol] + H2O [cytosol] + Thiosulfate [extracellular space] → ADP [cytosol] + H+ [cytosol] + Phosphate [cytosol] + Thiosulfate [cytosol] | several | 3.6.3.25 | k141_3_6 | -
TYRt2r: L tyrosine reversible transport via proton symport | H+ [extracellular space] + L-Tyrosine [extracellular space] → H+ [cytosol] + L-Tyrosine [cytosol] | several | - | k141_49_93 or k141_49_97 | -
URATEt_1: Urate permease | H+ [extracellular space] + Urate [extracellular space] → H+ [cytosol] + Urate [cytosol] | several | - | k141_58_81 | -
URAt2: Uracil transport in via proton symport | H+ [extracellular space] + Uracil [extracellular space] → H+ [cytosol] + Uracil [cytosol] | several | - | k141_58_60 | -
VALabc: L-valine transport via ABC system | ATP [cytosol] + H2O [cytosol] + L-Valine [extracellular space] → ADP [cytosol] + H+ [cytosol] + Phosphate [cytosol] + L-Valine [cytosol] | several | - | k141_25_110 or k141_25_56 or k141_29_7 or k141_49_95 or (k141_20_11 and k141_20_12 and k141_20_13 and k141_20_14) | -
VALt2r: L valine reversible transport via proton symport | H+ [extracellular space] + L-Valine [extracellular space] → H+ [cytosol] + L-Valine [cytosol] | several | - | k141_39_21 or k141_53_21 or k141_60_8 or (k141_39_20 and k141_39_21) | -
XANt2: Xanthine transport in via proton symport | H+ [extracellular space] + Xanthine [extracellular space] → H+ [cytosol] + Xanthine [cytosol] | several | - | k141_58_81 | -
XYL3abc: Xylotriose ABC transport | ATP [cytosol] + H2O [cytosol] + Xylotriose [extracellular space] → ADP [cytosol] + H+ [cytosol] + Phosphate [cytosol] + Xylotriose [cytosol] | several | - | k141_58_86 | -
XYLANabc: Oligo-xylan ABC transport | ATP [cytosol] + H2O [cytosol] + Xylan (4 backbone units, 1 glcur side chain) [extracellular space] → ADP [cytosol] + H+ [cytosol] + Phosphate [cytosol] + Xylan (4 backbone units, 1 glcur side chain) [cytosol] | several | - | k141_58_86 or (k141_6_114 and k141_6_154) | -
XYLBabc: Xylobiose ABC transport | ATP [cytosol] + H2O [cytosol] + Xylobiose [extracellular space] → ADP [cytosol] + H+ [cytosol] + Phosphate [cytosol] + Xylobiose [cytosol] | several | - | k141_58_86 | -
XYLabc: D-xylose transport via ABC system | ATP [cytosol] + H2O [cytosol] + D-Xylose [extracellular space] → ADP [cytosol] + H+ [cytosol] + Phosphate [cytosol] + D-Xylose [cytosol] | several | - | k141_58_86 or (k141_25_96 and k141_39_48) or (k141_6_114 and k141_6_154) | -
XYLt2: D-xylose transport in via proton symport | H+ [extracellular space] + D-Xylose [extracellular space] → H+ [cytosol] + D-Xylose [cytosol] | several | - | k141_30_4 or k141_36_117 or k141_6_174 | -
r0963: Facilitated diffusion | Folate [extracellular space] → Folate [cytosol] | several | - | k141_25_87 | -
ACTNabc: Acetoin transport via ABC system | R Acetoin [extracellular space] + ATP [cytosol] + H2O [cytosol] → R Acetoin [cytosol] + ADP [cytosol] + H+ [cytosol] + Phosphate [cytosol] | several | - | k141_58_34 or (k141_62_108 and k141_62_14 and k141_6_133) | -
ACTNabc1: Acetoin efflux  via ABC system | R Acetoin [cytosol] + ATP [cytosol] + H2O [cytosol] → R Acetoin [extracellular space] + ADP [cytosol] + H+ [cytosol] + Phosphate [cytosol] | several | - | k141_62_108 and k141_62_14 and k141_6_133 | -
CD2t4: Cadminum transport out via antiport | Cadmium [cytosol] + H+ [extracellular space] + Potassium [extracellular space] → Cadmium [extracellular space] + H+ [cytosol] + Potassium [cytosol] | several | - | k141_6_196 | -
Kt1: Potassium transport via uniport (facilitated diffusion) | Potassium [extracellular space] ⇌ Potassium [cytosol] | several | - | k141_33_35 | -
NH4t4: Ammonium transport out via K+ antiport | Potassium [cytosol] + Ammonium [extracellular space] → Potassium [extracellular space] + Ammonium [cytosol] | several | - | k141_24_104 | -
ZN2t4: Zinc transport out via antiport | H+ [extracellular space] + Potassium [extracellular space] + Zinc [cytosol] → H+ [cytosol] + Potassium [cytosol] + Zinc [extracellular space] | several | - | k141_6_196 | -
ZNabc: Zinc transport via ABC system | ATP [cytosol] + H2O [cytosol] + Zinc [extracellular space] → ADP [cytosol] + H+ [cytosol] + Phosphate [cytosol] + Zinc [cytosol] | several | 3.6.3.5 | k141_30_158 or k141_53_11 or k141_58_146 or k141_60_32 or k141_62_108 or k141_62_149 | -
CHLabc: Choline transport via ABC system | ATP [cytosol] + Choline [extracellular space] + H2O [cytosol] → ADP [cytosol] + Choline [cytosol] + H+ [cytosol] + Phosphate [cytosol] | several | - | k141_62_12 or (k141_3_6 and k141_58_10 and k141_60_32) | -
CHLabc_rev: T00114b | ATP [cytosol] + Choline [cytosol] + H2O [cytosol] → ADP [cytosol] + Choline [extracellular space] + H+ [cytosol] + Phosphate [cytosol] | several | - | k141_62_12 | -
COBALTt5: Cobalt (Co+2) transport via diffusion (extracellular to cytoplasm) | Co2+ [cytosol] ⇌ Co2+ [extracellular space] | several | - | k141_6_57 | -
COabc: Cobalt transport via ABC system | ATP [cytosol] + Co2+ [extracellular space] + H2O [cytosol] → ADP [cytosol] + Co2+ [cytosol] + H+ [cytosol] + Phosphate [cytosol] | several | - | k141_25_87 or k141_53_11 or k141_60_28 or k141_62_76 | -
Cuabc: Copper transport via ABC system | ATP [cytosol] + Copper [extracellular space] + H2O [cytosol] → ADP [cytosol] + Copper [cytosol] + H+ [cytosol] + Phosphate [cytosol] | several | 3.6.3.4 | k141_30_158 | -
Cut1: Copper export via ATPase | ATP [cytosol] + Copper [cytosol] + H2O [cytosol] → ADP [cytosol] + Copper [extracellular space] + H+ [cytosol] + Phosphate [cytosol] | several | 3.6.3.4 | k141_30_158 | -
METDabc: D-methionine transport via ABC system | ATP [cytosol] + H2O [cytosol] + D-Methionine [extracellular space] → ADP [cytosol] + H+ [cytosol] + D-Methionine [cytosol] + Phosphate [cytosol] | several | - | k141_58_9 or (k141_30_58 and k141_58_9) or (k141_58_10 and k141_58_9) or (k141_25_110 and k141_25_56 and k141_29_8) or (k141_58_10 and k141_58_8 and k141_58_9) | -
METte: Methionine antiporter | H+ [extracellular space] + D-Methionine [cytosol] → H+ [cytosol] + D-Methionine [extracellular space] | several | - | - | -
MG2abc: Magnesium transport via ABC system | ATP [cytosol] + H2O [cytosol] + Magnesium [extracellular space] → ADP [cytosol] + H+ [cytosol] + Magnesium [cytosol] + Phosphate [cytosol] | several | 3.6.3.2 | k141_6_57 | -
MGt5: Magnesium transport in/out via permease (no H+) | Magnesium [cytosol] ⇌ Magnesium [extracellular space] | several | - | k141_6_57 | -
MNabc: Manganese transport via ABC system | ATP [cytosol] + H2O [cytosol] + Manganese [extracellular space] → ADP [cytosol] + H+ [cytosol] + Manganese [cytosol] + Phosphate [cytosol] | several | 3.6.3.35 | k141_60_20 or k141_62_108 or k141_62_149 | -
MNabc_rev: T0034b | ATP [cytosol] + H2O [cytosol] + Manganese [cytosol] → ADP [cytosol] + H+ [cytosol] + Manganese [extracellular space] + Phosphate [cytosol] | several | 3.6.3.35 | k141_62_149 | -
MNt2: Manganese transport in via proton symport | H+ [extracellular space] + Manganese [extracellular space] → H+ [cytosol] + Manganese [cytosol] | several | - | k141_40_6 | -
Mn2t | 2 H+ [extracellular space] + Manganese [cytosol] → 2 H+ [cytosol] + Manganese [extracellular space] | several | - | k141_40_6 | -
MOBDabc: Molybdate transport via ABC system | ATP [cytosol] + H2O [cytosol] + Molybdate [extracellular space] → ADP [cytosol] + H+ [cytosol] + Molybdate [cytosol] + Phosphate [cytosol] | several | 3.6.3.29 | k141_25_81 | -
MOBDabc_rev: T06232b | ATP [cytosol] + H2O [cytosol] + Molybdate [cytosol] → ADP [cytosol] + H+ [cytosol] + Molybdate [extracellular space] + Phosphate [cytosol] | several | 3.6.3.29 | k141_25_81 | -
RIBabc: D-ribose transport via ABC system | ATP [cytosol] + H2O [cytosol] + D-Ribose [extracellular space] → ADP [cytosol] + H+ [cytosol] + Phosphate [cytosol] + D-Ribose [cytosol] | several | 3.6.3.17 | (k141_21_33 and k141_24_115) or (k141_24_115 and k141_33_26) or (k141_25_94 and k141_39_47) or (k141_25_95 and k141_39_47) or (k141_25_94 and k141_25_96 and k141_25_97) or (k141_25_94 and k141_25_97 and k141_39_47) or (k141_25_95 and k141_25_97 and k141_39_47) or (k141_33_26 and k141_33_53 and k141_6_173 and k141_6_174) | -
RIBabc1: D ribose transport out via ABC system | ATP [cytosol] + H2O [cytosol] + D-Ribose [cytosol] → ADP [cytosol] + H+ [cytosol] + Phosphate [cytosol] + D-Ribose [extracellular space] | several | - | k141_25_94 and k141_25_97 and k141_39_47 | -